A KEGG organism pathway
Organism: Azospirillum baldaniorum Sp245 (Prokaryotes > Bacteria > Alphaproteobacteria > Azospirillum) (part 1 of 3)
Derived from the reference map by orthology, which does not show that the pathway is active here.

Reaction sequence 1:
1) D-Fructose 6-phosphate + D-Glyceraldehyde 3-phosphate <=> D-Erythrose 4-phosphate + D-Xylulose 5-phosphate (R01067, EC 2.2.1.1). Catalysed by transketolase: cbbT (AZOBR_140002), AZOBR_p310084, AZOBR_p310085.
2) D-Erythrose 4-phosphate + D-Fructose 6-phosphate <=> Sedoheptulose 7-phosphate + D-Glyceraldehyde 3-phosphate. Sedoheptulose 7-phosphate + D-Glyceraldehyde 3-phosphate <=> D-Erythrose 4-phosphate + D-Fructose 6-phosphate (R08575, EC 2.2.1.2). Catalysed by transaldolase: tal (AZOBR_40299).
3) Sedoheptulose 7-phosphate + D-Glyceraldehyde 3-phosphate <=> D-Ribose 5-phosphate + D-Xylulose 5-phosphate (R01641, EC 2.2.1.1). Catalysed by transketolase: cbbT, AZOBR_p310084, AZOBR_p310085.
4) D-Xylulose 5-phosphate <=> D-Ribulose 5-phosphate. D-Ribulose 5-phosphate <=> D-Xylulose 5-phosphate (R01529, EC 5.1.3.1). Catalysed by ribulose-phosphate 3-epimerase: cbbE (AZOBR_100154).
5) D-Ribulose 5-phosphate <=> D-Ribose 5-phosphate. D-Ribose 5-phosphate <=> D-Ribulose 5-phosphate (R01056, EC 5.3.1.6). Catalysed by ribose 5-phosphate isomerase B: rpiB (AZOBR_140238).

Reaction sequence 2:
1) Nitrate <=> Nitrite. Nitrite + Acceptor + H2O <=> Nitrate + Reduced acceptor (R00798, EC 1.7.99.-). Catalysed by assimilatory nitrate reductase catalytic subunit: AZOBR_p1100077; nitrate reductase (cytochrome): napA (AZOBR_p220007), napA (AZOBR_p470069); nitrate reductase (cytochrome), electron transfer subunit: napB (AZOBR_p220008), napB (AZOBR_p470068).
  Alternative to step 1: Nitrate => Nitrite. 2 Ferrocytochrome + Nitrate <=> 2 Ferricytochrome + Nitrite + H2O (R03071, EC 1.9.6.1). Catalysed by nitrate reductase (cytochrome): napA.
2) Nitrite <=> Nitric oxide. Nitric oxide + H2O + Ferricytochrome c <=> Nitrite + Ferrocytochrome c + H+ (R00783, EC 1.7.2.1). Catalysed by nitrite reductase (NO-forming): aniA (AZOBR_p310167). Alternatively: Nitric oxide + H2O + Oxidized azurin <=> Nitrite + Reduced azurin + H+ (R00785, EC 1.7.2.1). Catalysed by nitrite reductase (NO-forming): aniA.
3) Nitric oxide <=> Nitrous oxide. 2 Nitric oxide + 2 Ferrocytochrome c + 2 H+ <=> Nitrous oxide + 2 Ferricytochrome c + H2O (R00294, EC 1.7.2.5). Catalysed by nitric oxide reductase subunit C: norC (AZOBR_p350038); nitric oxide reductase subunit B: norB (AZOBR_p350037).
4) Nitrous oxide <=> Nitrogen. Nitrogen + 2 Ferricytochrome c + H2O <=> Nitrous oxide + 2 Ferrocytochrome c + 2 H+ (R02804, EC 1.7.2.4). Catalysed by nitrous-oxide reductase: nosZ (AZOBR_p340004).

Reaction sequence 3:
1) D-Galacturonate <=> D-Tagaturonate (R01983, EC 5.3.1.12). Catalysed by glucuronate isomerase: uxaC (AZOBR_p460005).
2) D-Tagaturonate <=> D-Altronate. D-Altronate + NAD+ <=> D-Tagaturonate + NADH + H+ (R02555, EC 1.1.1.58). Catalysed by tagaturonate reductase: uxaB (AZOBR_p130132), uxaB (AZOBR_p440170).
3) D-Altronate <=> 2-Dehydro-3-deoxy-D-gluconate. D-Altronate <=> 2-Dehydro-3-deoxy-D-gluconate + H2O (R01540, EC 4.2.1.7). Catalysed by altronate hydrolase: uxaA (AZOBR_p130131).
4) 2-Dehydro-3-deoxy-D-gluconate <=> 2-Dehydro-3-deoxy-6-phospho-D-gluconate. ATP + 2-Dehydro-3-deoxy-D-gluconate <=> ADP + 2-Dehydro-3-deoxy-6-phospho-D-gluconate (R01541, EC 2.7.1.45). Catalysed by 2-dehydro-3-deoxygluconokinase: kdgK (AZOBR_p410051).
5) 2-Dehydro-3-deoxy-6-phospho-D-gluconate <=> Pyruvate + D-Glyceraldehyde 3-phosphate. 2-Dehydro-3-deoxy-6-phospho-D-gluconate <=> D-Glyceraldehyde 3-phosphate + Pyruvate (R05605, EC 4.1.2.14). Catalysed by 2-dehydro-3-deoxyphosphogluconate aldolase / (4S)-4-hydroxy-2-oxoglutarate aldolase: eda (AZOBR_p410049).

Reaction sequence 4:
1) Nitrate <=> Nitrite. Reaction R00798 (AZOBR_p1100077, napA, napB), as in step 1 of reaction sequence 2.
2) Nitrite <=> Ammonia. Ammonia + 3 NAD+ + 2 H2O <=> Nitrite + 3 NADH + 3 H+ (R00787, EC 1.7.1.4). Catalysed by nitrite reductase [NAD(P)H] small subunit: nirD (AZOBR_p1100076); nitrite reductase [NAD(P)H] large subunit: nirB (AZOBR_p1100075). Alternatively: Ammonia + 3 NADP+ + 2 H2O <=> Nitrite + 3 NADPH + 3 H+ (R00789, EC 1.7.1.4). Catalysed by nitrite reductase [NAD(P)H] small subunit: nirD; nitrite reductase [NAD(P)H] large subunit: nirB.

Reaction sequence 5:
1) Acetyl-CoA <=> Acetyl phosphate. Acetyl-CoA + Orthophosphate <=> CoA + Acetyl phosphate (R00230, EC 2.3.1.8). Catalysed by phosphate acetyltransferase: pta2 (AZOBR_180142), pta1 (AZOBR_40436), pta1 (AZOBR_p420025), pta2 (AZOBR_p480041).
2) Acetyl phosphate <=> Acetate. ATP + Acetate <=> ADP + Acetyl phosphate (R00315, EC 2.7.2.1). Catalysed by acetate kinase: ackA2 (AZOBR_180141), ackA1 (AZOBR_40437), AZOBR_p420026.

Reaction sequence 6:
1) (S)-Malate <=> Pyruvate + CO2. (S)-Malate + NADP+ <=> Pyruvate + CO2 + NADPH + H+ (R00216, EC 1.1.1.40). Catalysed by malate dehydrogenase (oxaloacetate-decarboxylating)(NADP+): maeB (AZOBR_10249), maeB (AZOBR_p1140112).
2) Pyruvate <=> Phosphoenolpyruvate. ATP + Pyruvate + Orthophosphate <=> AMP + Phosphoenolpyruvate + Diphosphate (R00206, EC 2.7.9.1). Catalysed by pyruvate, orthophosphate dikinase: ppdK (AZOBR_110015), ppdK (AZOBR_p440141).

Reaction sequence 7 (genes listed for only part of it):
1) CO2 + D-Ribulose 1,5-bisphosphate <=> 3-Phospho-D-glycerate. Reaction R00024. No gene is listed for this step.
2) 3-Phospho-D-glycerate <=> 3-Phospho-D-glyceroyl phosphate. ATP + 3-Phospho-D-glycerate <=> ADP + 3-Phospho-D-glyceroyl phosphate (R01512, EC 2.7.2.3). Catalysed by phosphoglycerate kinase: pgk (AZOBR_40277).
3) 3-Phospho-D-glyceroyl phosphate <=> D-Glyceraldehyde 3-phosphate. D-Glyceraldehyde 3-phosphate + Orthophosphate + NAD+ <=> 3-Phospho-D-glyceroyl phosphate + NADH + H+ (R01061, EC 1.2.1.12). Catalysed by glyceraldehyde 3-phosphate dehydrogenase (phosphorylating): gapB (AZOBR_150011).
4) D-Glyceraldehyde 3-phosphate <=> Glycerone phosphate (R01015, EC 5.3.1.1). Catalysed by triosephosphate isomerase (TIM): AZOBR_100314.
5) D-Glyceraldehyde 3-phosphate + Glycerone phosphate <=> D-Fructose 1,6-bisphosphate. D-Fructose 1,6-bisphosphate <=> Glycerone phosphate + D-Glyceraldehyde 3-phosphate (R01068, EC 4.1.2.13). Catalysed by fructose-bisphosphate aldolase, class II: fba (AZOBR_p440083); fructose-bisphosphate aldolase, class I: fbaB (AZOBR_150016).
6) D-Fructose 1,6-bisphosphate <=> D-Fructose 6-phosphate. D-Fructose 1,6-bisphosphate + H2O <=> D-Fructose 6-phosphate + Orthophosphate (R00762, EC 3.1.3.11). Catalysed by fructose-1,6-bisphosphatase II / sedoheptulose-1,7-bisphosphatase: glpX (AZOBR_100390).
7) D-Fructose 6-phosphate + D-Glyceraldehyde 3-phosphate <=> D-Erythrose 4-phosphate + D-Xylulose 5-phosphate. Reaction R01067 (cbbT, AZOBR_p310084, AZOBR_p310085), as in step 1 of reaction sequence 1.
8) D-Erythrose 4-phosphate + Glycerone phosphate <=> Sedoheptulose 1,7-bisphosphate. Sedoheptulose 1,7-bisphosphate <=> Glycerone phosphate + D-Erythrose 4-phosphate (R01829, EC 4.1.2.13). Catalysed by fructose-bisphosphate aldolase, class II: fba; fructose-bisphosphate aldolase, class I: fbaB.
9) From the product of step 7: D-Erythrose 4-phosphate + D-Fructose 6-phosphate <=> Sedoheptulose 7-phosphate + D-Glyceraldehyde 3-phosphate. Reaction R08575 (tal), as in step 2 of reaction sequence 1.
10) From the product of step 8: Sedoheptulose 1,7-bisphosphate <=> Sedoheptulose 7-phosphate. Sedoheptulose 1,7-bisphosphate + H2O <=> Sedoheptulose 7-phosphate + Orthophosphate (R01845, EC 3.1.3.11, 3.1.3.37). Catalysed by fructose-1,6-bisphosphatase II / sedoheptulose-1,7-bisphosphatase: glpX.
11) Sedoheptulose 7-phosphate + D-Glyceraldehyde 3-phosphate <=> D-Ribose 5-phosphate + D-Xylulose 5-phosphate. Reaction R01641 (cbbT, AZOBR_p310084, AZOBR_p310085), as in step 3 of reaction sequence 1.
12) D-Ribose 5-phosphate <=> D-Ribulose 5-phosphate. Reaction R01056 (rpiB), as in step 5 of reaction sequence 1.
13) From the product of step 11: D-Xylulose 5-phosphate <=> D-Ribulose 5-phosphate. Reaction R01529 (cbbE), as in step 4 of reaction sequence 1.
14) D-Ribulose 5-phosphate <=> D-Ribulose 1,5-bisphosphate. Reaction R01523. No gene is listed for this step.

Reaction sequence 8 (genes listed for only part of it):
1) Acetyl-CoA <=> Malonyl-CoA. ATP + Acetyl-CoA + HCO3- <=> ADP + Orthophosphate + Malonyl-CoA (R00742, EC 6.4.1.2). Catalysed by acetyl-CoA carboxylase, biotin carboxylase subunit: accC (AZOBR_180030); acetyl-CoA carboxylase carboxyl transferase subunit alpha: accA (AZOBR_40130); acetyl-CoA carboxylase carboxyl transferase subunit beta: accD (AZOBR_10103); acetyl-CoA carboxylase biotin carboxyl carrier protein: accB (AZOBR_180031).
2) Malonyl-CoA <=> 3-Oxopropanoate. Reaction R00740. No gene is listed for this step.
3) 3-Oxopropanoate <=> 3-Hydroxypropanoate. Reaction R09289. No gene is listed for this step.
4) 3-Hydroxypropanoate <=> 3-Hydroxypropionyl-CoA. 3-Hydroxypropionyl-CoA + Diphosphate + AMP <=> 3-Hydroxypropanoate + CoA + ATP (R09286, EC 6.2.1.36). Catalysed by acrylyl-CoA reductase (NADPH) / 3-hydroxypropionyl-CoA dehydratase / 3-hydroxypropionyl-CoA synthetase: AZOBR_160075.
5) 3-Hydroxypropionyl-CoA <=> Propenoyl-CoA. 3-Hydroxypropionyl-CoA <=> Propenoyl-CoA + H2O (R03045, EC 4.2.1.116, 4.2.1.17). Catalysed by enoyl-CoA hydratase: paaF1 (AZOBR_10280); acrylyl-CoA reductase (NADPH) / 3-hydroxypropionyl-CoA dehydratase / 3-hydroxypropionyl-CoA synthetase: AZOBR_160075.
6) Propenoyl-CoA <=> Propanoyl-CoA. Propanoyl-CoA + NADP+ <=> Propenoyl-CoA + NADPH + H+ (R00919, EC 1.3.1.84, 1.3.1.-). Catalysed by acrylyl-CoA reductase (NADPH) / 3-hydroxypropionyl-CoA dehydratase / 3-hydroxypropionyl-CoA synthetase: AZOBR_160075; acrylyl-CoA reductase (NADPH): AZOBR_150020, AZOBR_p1140074, AZOBR_p310044.
7) Propanoyl-CoA <=> (S)-Methylmalonyl-CoA. ATP + Propanoyl-CoA + HCO3- <=> ADP + Orthophosphate + (S)-Methylmalonyl-CoA (R01859, EC 6.4.1.3). Catalysed by propionyl-CoA carboxylase alpha subunit: AZOBR_p1140104; propionyl-CoA carboxylase beta subunit: AZOBR_p1140103.
8) (S)-Methylmalonyl-CoA <=> (R)-Methylmalonyl-CoA. (R)-Methylmalonyl-CoA <=> (S)-Methylmalonyl-CoA (R02765, EC 5.1.99.1). Catalysed by methylmalonyl-CoA/ethylmalonyl-CoA epimerase: mce (AZOBR_100260).
9) (R)-Methylmalonyl-CoA <=> Succinyl-CoA (R00833, EC 5.4.99.2). Catalysed by methylmalonyl-CoA mutase: mutB1 (AZOBR_p1140106), mutB2 (AZOBR_p270018), mutAa (AZOBR_p270020).
10) Succinyl-CoA <=> Succinate. Reaction R00406. No gene is listed for this step.
11) Succinate <=> Fumarate. Quinone + Succinate <=> Hydroquinone + Fumarate (R02164, EC 1.3.5.1). Catalysed by succinate dehydrogenase iron-sulfur subunit: sdhB (AZOBR_200133); succinate dehydrogenase cytochrome b subunit: sdhC (AZOBR_200137); succinate dehydrogenase membrane anchor subunit: sdhD (AZOBR_200136).
12) Fumarate <=> (S)-Malate. (S)-Malate <=> Fumarate + H2O (R01082, EC 4.2.1.2). Catalysed by fumarate hydratase, class I: fumA (AZOBR_140310); fumarate hydratase, class II: fumC (AZOBR_100009).
13) (S)-Malate <=> L-Malyl-CoA. Reaction R00406. No gene is listed for this step.
14) L-Malyl-CoA <=> Acetyl-CoA + Glyoxylate. Reaction R00473. No gene is listed for this step.
15) From the product of step 6: Propanoyl-CoA <=> L-erythro-3-Methylmalyl-CoA. Reaction R00934. No gene is listed for this step.
16) L-erythro-3-Methylmalyl-CoA <=> 2-Methylfumaryl-CoA. Reaction R05076. No gene is listed for this step.
17) 2-Methylfumaryl-CoA <=> 3-Methylfumaryl-CoA (R09283, EC 5.4.1.3). Catalysed by 2-methylfumaryl-CoA isomerase: AZOBR_p410036.
18) 3-Methylfumaryl-CoA <=> (3S)-Citramalyl-CoA. 3-Methylfumaryl-CoA + H2O <=> (3S)-Citramalyl-CoA (R09282, EC 4.2.1.153). Catalysed by 3-methylfumaryl-CoA hydratase: AZOBR_p150096, AZOBR_p330131.
19) (3S)-Citramalyl-CoA <=> Acetyl-CoA + Pyruvate. Reaction R00237. No gene is listed for this step.

Reaction sequence 9 (genes listed for only part of it):
1) Acetyl-CoA <=> Pyruvate. 2 Reduced ferredoxin + Acetyl-CoA + CO2 + 2 H+ <=> 2 Oxidized ferredoxin + Pyruvate + CoA (R01196, EC 1.2.7.11). Catalysed by 2-oxoglutarate/2-oxoacid ferredoxin oxidoreductase subunit alpha: AZOBR_10525; 2-oxoglutarate/2-oxoacid ferredoxin oxidoreductase subunit beta: korB (AZOBR_10524).
2) Pyruvate <=> Phosphoenolpyruvate. Reaction R00206 (ppdK), as in step 2 of reaction sequence 6.
3) Phosphoenolpyruvate <=> Oxaloacetate. Reaction R00345. No gene is listed for this step.
4) Oxaloacetate <=> (S)-Malate. (S)-Malate + NAD+ <=> Oxaloacetate + NADH + H+ (R00342, EC 1.1.1.37). Catalysed by malate dehydrogenase: mdh (AZOBR_200162).
5) (S)-Malate <=> Fumarate. Reaction R01082 (fumA, fumC), as in step 12 of reaction sequence 8.
6) Fumarate <=> Succinate. Reaction R02164 (sdhB, sdhC, sdhD), as in step 11 of reaction sequence 8.
7) Succinate <=> Succinyl-CoA. ATP + Succinate + CoA <=> ADP + Orthophosphate + Succinyl-CoA (R00405, EC 6.2.1.5). Catalysed by succinyl-CoA synthetase alpha subunit: sucD (AZOBR_200164), sucD (AZOBR_p480047); succinyl-CoA synthetase beta subunit: sucC (AZOBR_200163), sucC (AZOBR_p480046).
8) Succinyl-CoA <=> 2-Oxoglutarate. 2 Reduced ferredoxin + Succinyl-CoA + CO2 + 2 H+ <=> 2 Oxidized ferredoxin + 2-Oxoglutarate + CoA (R01197, EC 1.2.7.11, 1.2.7.3). Catalysed by 2-oxoglutarate/2-oxoacid ferredoxin oxidoreductase subunit alpha: AZOBR_10525; 2-oxoglutarate/2-oxoacid ferredoxin oxidoreductase subunit beta: korB.
9) 2-Oxoglutarate <=> Isocitrate. Isocitrate + NADP+ <=> 2-Oxoglutarate + CO2 + NADPH + H+ (R00267, EC 1.1.1.42). Catalysed by isocitrate dehydrogenase: AZOBR_150150, icd (AZOBR_150156).
10) Isocitrate <=> cis-Aconitate. Isocitrate <=> cis-Aconitate + H2O (R01900, EC 4.2.1.3). Catalysed by aconitate hydratase: acnA (AZOBR_40067); aconitate hydratase 2 / 2-methylisocitrate dehydratase: acnB (AZOBR_p150017).
11) cis-Aconitate <=> Citrate. Citrate <=> cis-Aconitate + H2O (R01325, EC 4.2.1.3). Catalysed by aconitate hydratase: acnA; aconitate hydratase 2 / 2-methylisocitrate dehydratase: acnB.
12) Citrate <=> (3S)-Citryl-CoA. Reaction R01322. No gene is listed for this step.
13) (3S)-Citryl-CoA <=> Oxaloacetate + Acetyl-CoA. Reaction R00354. No gene is listed for this step.

Reaction sequence 10 (genes listed for only part of it):
1) beta-D-Glucose 6-phosphate <=> D-Glucono-1,5-lactone 6-phosphate. Reaction R02736 or R10907. No gene is listed for this step.
2) D-Glucono-1,5-lactone 6-phosphate <=> 6-Phospho-D-gluconate. Reaction R02035. No gene is listed for this step.
3) 6-Phospho-D-gluconate <=> D-Ribulose 5-phosphate. 6-Phospho-D-gluconate + NADP+ <=> D-Ribulose 5-phosphate + CO2 + NADPH + H+ (R01528, EC 1.1.1.44). Catalysed by 6-phosphogluconate dehydrogenase: yqjI (AZOBR_p130032). Alternatively: 6-Phospho-D-gluconate + NAD+ <=> D-Ribulose 5-phosphate + CO2 + NADH + H+ (R10221, EC 1.1.1.343). Catalysed by 6-phosphogluconate dehydrogenase: yqjI.
4) D-Ribulose 5-phosphate <=> D-Xylulose 5-phosphate. Reaction R01529 (cbbE), as in step 4 of reaction sequence 1.
5) From the product of step 3: D-Ribulose 5-phosphate <=> D-Ribose 5-phosphate. Reaction R01056 (rpiB), as in step 5 of reaction sequence 1.
6) D-Ribose 5-phosphate + D-Xylulose 5-phosphate <=> Sedoheptulose 7-phosphate + D-Glyceraldehyde 3-phosphate. Reaction R01641 (cbbT, AZOBR_p310084, AZOBR_p310085), as in step 3 of reaction sequence 1.
7) Sedoheptulose 7-phosphate + D-Glyceraldehyde 3-phosphate <=> D-Erythrose 4-phosphate + D-Fructose 6-phosphate. Reaction R08575 (tal), as in step 2 of reaction sequence 1.
8) D-Erythrose 4-phosphate + D-Xylulose 5-phosphate <=> D-Fructose 6-phosphate + D-Glyceraldehyde 3-phosphate. Reaction R01067 (cbbT, AZOBR_p310084, AZOBR_p310085), as in step 1 of reaction sequence 1.
9) D-Fructose 6-phosphate <=> alpha-D-Glucose 6-phosphate. alpha-D-Glucose 6-phosphate <=> D-Fructose 6-phosphate (R13199, EC 5.3.1.9). Catalysed by glucose-6-phosphate isomerase: pgi (AZOBR_70008).
10) alpha-D-Glucose 6-phosphate <=> beta-D-Glucose 6-phosphate (R02739, EC 5.3.1.9). Catalysed by glucose-6-phosphate isomerase: pgi.

Reaction sequence 11 (genes listed for only part of it):
1) Acetyl-CoA <=> Acetoacetyl-CoA. 2 Acetyl-CoA <=> CoA + Acetoacetyl-CoA (R00238, EC 2.3.1.16, 2.3.1.9). Catalysed by acetyl-CoA C-acetyltransferase: AZOBR_p210010, AZOBR_p210011, AZOBR_p270122, atoB (AZOBR_p330145), phbA (AZOBR_p440018); acetyl-CoA acyltransferase: phbA (AZOBR_p1130105).
2) Acetoacetyl-CoA <=> (R)-3-Hydroxybutanoyl-CoA. (R)-3-Hydroxybutanoyl-CoA + NADP+ <=> Acetoacetyl-CoA + NADPH + H+ (R01977, EC 1.1.1.36). Catalysed by acetoacetyl-CoA reductase: phbB (AZOBR_p280010), phbB (AZOBR_p440019).
3) (R)-3-Hydroxybutanoyl-CoA <=> Crotonoyl-CoA. (R)-3-Hydroxybutanoyl-CoA <=> Crotonoyl-CoA + H2O (R03027, EC 4.2.1.55). Catalysed by 3-hydroxybutyryl-CoA dehydratase: AZOBR_70019, AZOBR_p310108.
4) Crotonoyl-CoA <=> (2S)-Ethylmalonyl-CoA. Reaction R09291. No gene is listed for this step.
5) (2S)-Ethylmalonyl-CoA <=> (2R)-Ethylmalonyl-CoA (R09979, EC 5.1.99.1). Catalysed by methylmalonyl-CoA/ethylmalonyl-CoA epimerase: mce.
6) (2R)-Ethylmalonyl-CoA <=> (2S)-Methylsuccinyl-CoA. Reaction R09292. No gene is listed for this step.
7) (2S)-Methylsuccinyl-CoA <=> 2-Methylfumaryl-CoA. (2S)-Methylsuccinyl-CoA + Electron-transferring flavoprotein <=> 2-Methylfumaryl-CoA + Reduced electron-transferring flavoprotein (R09293, EC 1.3.8.12). Catalysed by (2S)-methylsuccinyl-CoA dehydrogenase: AZOBR_p410033.
8) 2-Methylfumaryl-CoA <=> L-erythro-3-Methylmalyl-CoA. Reaction R05076. No gene is listed for this step.
9) L-erythro-3-Methylmalyl-CoA <=> Propanoyl-CoA + Glyoxylate. Reaction R00934. No gene is listed for this step.
10) Glyoxylate <=> L-Malyl-CoA. Reaction R00473. No gene is listed for this step.
11) L-Malyl-CoA <=> (S)-Malate. Reaction R10612. No gene is listed for this step.
12) From the product of step 9: Propanoyl-CoA <=> (S)-Methylmalonyl-CoA. Reaction R01859 (AZOBR_p1140104, AZOBR_p1140103), as in step 7 of reaction sequence 8.
13) (S)-Methylmalonyl-CoA <=> (R)-Methylmalonyl-CoA. Reaction R02765 (mce), as in step 8 of reaction sequence 8.
14) (R)-Methylmalonyl-CoA <=> Succinyl-CoA. Reaction R00833 (mutB1, mutB2, mutAa), as in step 9 of reaction sequence 8.

Reaction sequence 12 (genes listed for only part of it):
1) L-Lysine <=> 5-Aminopentanamide. Reaction R00449. No gene is listed for this step.
2) 5-Aminopentanamide <=> 5-Aminopentanoate. 5-Aminopentanamide + H2O <=> 5-Aminopentanoate + Ammonia (R02273, EC 3.5.1.30). Catalysed by 5-aminopentanamidase: AZOBR_p440055.
3) 5-Aminopentanoate <=> 5-Oxopentanoate. 5-Aminopentanoate + 2-Oxoglutarate <=> 5-Oxopentanoate + L-Glutamate (R02274, EC 2.6.1.48). Catalysed by 4-aminobutyrate aminotransferase / (S)-3-amino-2-methylpropionate transaminase / 5-aminovalerate transaminase: gabT (AZOBR_p1120047).
4) 5-Oxopentanoate <=> Glutarate. 5-Oxopentanoate + NAD+ + H2O <=> Glutarate + NADH + H+ (R02401, EC 1.2.1.20). Catalysed by succinate-semialdehyde dehydrogenase / glutarate-semialdehyde dehydrogenase: gabD (AZOBR_140167), gabD (AZOBR_p1120048).
5) Glutarate + 2-Oxoglutarate <=> (S)-2-Hydroxyglutarate + Succinate. Reaction R12216. No gene is listed for this step.
6) (S)-2-Hydroxyglutarate <=> 2-Oxoglutarate. Reaction R12217. No gene is listed for this step.
7) From the product of step 4: Glutarate <=> Glutaryl-CoA. Glutarate + Succinyl-CoA <=> Glutaryl-CoA + Succinate (R13035, EC 2.8.3.-). Catalysed by glutaryl-CoA transferase: AZOBR_p1120057, AZOBR_p340213.
8) Glutaryl-CoA <=> Crotonoyl-CoA. Glutaryl-CoA + Electron-transferring flavoprotein <=> Crotonoyl-CoA + Reduced electron-transferring flavoprotein + CO2 (R02488, EC 1.3.8.6). Catalysed by glutaryl-CoA dehydrogenase: gcdH (AZOBR_p1120056).
9) Crotonoyl-CoA <=> (S)-3-Hydroxybutanoyl-CoA. (S)-3-Hydroxybutanoyl-CoA <=> Crotonoyl-CoA + H2O (R03026, EC 4.2.1.17). Catalysed by enoyl-CoA hydratase: paaF1.
10) (S)-3-Hydroxybutanoyl-CoA <=> Acetoacetyl-CoA. (S)-3-Hydroxybutanoyl-CoA + NAD+ <=> Acetoacetyl-CoA + NADH + H+ (R01975, EC 1.1.1.35). Catalysed by 3-hydroxyacyl-CoA dehydrogenase: phbB (AZOBR_p1130106).
11) Acetoacetyl-CoA <=> Acetyl-CoA. Reaction R00238 (AZOBR_p210010, AZOBR_p210011, AZOBR_p270122, atoB, phbA), as in step 1 of reaction sequence 11.

Reaction sequence 13:
1) Oxaloacetate + Propanoyl-CoA <=> 2-Methylcitrate. 2-Methylcitrate + CoA <=> Propanoyl-CoA + Oxaloacetate + H2O (R00931, EC 2.3.3.5). Catalysed by 2-methylcitrate synthase: prpC (AZOBR_p270029).
2) 2-Methylcitrate <=> 2-Methyl-trans-aconitate. 2-Methylcitrate <=> 2-Methyl-trans-aconitate + H2O (R11263, EC 4.2.1.117). Catalysed by 2-methylcitrate dehydratase (2-methyl-trans-aconitate forming): AZOBR_p270030, AZOBR_p270031.
3) 2-Methyl-trans-aconitate <=> (Z)-But-2-ene-1,2,3-tricarboxylate (R11264, EC 5.3.3.-). Catalysed by 2-methylaconitate isomerase: AZOBR_p270032.
4) (Z)-But-2-ene-1,2,3-tricarboxylate <=> (2S,3R)-3-Hydroxybutane-1,2,3-tricarboxylate. (2S,3R)-3-Hydroxybutane-1,2,3-tricarboxylate <=> (Z)-But-2-ene-1,2,3-tricarboxylate + H2O (R04425, EC 4.2.1.99). Catalysed by aconitate hydratase 2 / 2-methylisocitrate dehydratase: acnB; aconitate hydratase A / 2-methylisocitrate dehydratase: acnA.
5) (2S,3R)-3-Hydroxybutane-1,2,3-tricarboxylate <=> Succinate. (2S,3R)-3-Hydroxybutane-1,2,3-tricarboxylate <=> Pyruvate + Succinate (R00409, EC 4.1.3.30). Catalysed by isocitrate/methylisocitrate lyase: aceA (AZOBR_10531).
6) Succinate <=> Fumarate. Reaction R02164 (sdhB, sdhC, sdhD), as in step 11 of reaction sequence 8.
7) Fumarate <=> (S)-Malate. Reaction R01082 (fumA, fumC), as in step 12 of reaction sequence 8.
8) (S)-Malate <=> Oxaloacetate. Reaction R00342 (mdh), as in step 4 of reaction sequence 9.

Reaction sequence 14:
1) Sulfate <=> Adenylyl sulfate. ATP + Sulfate <=> Diphosphate + Adenylyl sulfate (R00529, EC 2.7.7.4). Catalysed by bifunctional enzyme CysN/CysC: cysN-cysC (AZOBR_140268), AZOBR_p60079; sulfate adenylyltransferase subunit 2: cysD (AZOBR_140267), AZOBR_p60080.
2) Adenylyl sulfate <=> 3'-Phosphoadenylyl sulfate. ATP + Adenylyl sulfate <=> ADP + 3'-Phosphoadenylyl sulfate (R00509, EC 2.7.1.25). Catalysed by bifunctional enzyme CysN/CysC: cysN-cysC, AZOBR_p60079.
3) 3'-Phosphoadenylyl sulfate <=> Sulfite. Thioredoxin + 3'-Phosphoadenylyl sulfate <=> Thioredoxin disulfide + Sulfite + Adenosine 3',5'-bisphosphate (R02021, EC 1.8.4.8). Catalysed by phosphoadenosine phosphosulfate reductase: cysH (AZOBR_140266).
4) Sulfite <=> Hydrogen sulfide. Hydrogen sulfide + 3 NADP+ + 3 H2O <=> Sulfite + 3 NADPH + 3 H+ (R00858, EC 1.8.1.2). Catalysed by sulfite reductase (NADPH) hemoprotein beta-component: AZOBR_140262.

Reaction sequence 15 (genes listed for only part of it):
1) Nicotinate <=> 6-Hydroxynicotinate. Reaction R09473. No gene is listed for this step.
2) 6-Hydroxynicotinate <=> 2,5-Dihydroxypyridine. Reaction R08764. No gene is listed for this step.
3) 2,5-Dihydroxypyridine <=> N-Formylmaleamic acid. 2,5-Dihydroxypyridine + Oxygen <=> N-Formylmaleamic acid (R09125, EC 1.13.11.9). Catalysed by 2,5-dihydroxypyridine 5,6-dioxygenase: AZOBR_p480011.
4) N-Formylmaleamic acid <=> Maleamate. N-Formylmaleamic acid + H2O <=> Maleamate + Formate (R09126, EC 3.5.1.106). Catalysed by N-formylmaleamate deformylase: AZOBR_p480010.
5) Maleamate <=> Maleic acid. Maleic acid + Ammonia <=> Maleamate + H2O (R03540, EC 3.5.1.107). Catalysed by maleamate amidohydrolase: AZOBR_p230065, AZOBR_p230071, AZOBR_p480012.
6) Maleic acid <=> Fumarate (R01087, EC 5.2.1.1). Catalysed by maleate isomerase: conserved hypothetical protein (AZOBR_p210125), AZOBR_p480009.

Reaction sequence 16 (genes listed for only part of it):
1) S,S-Dimethyl-beta-propiothetin <=> 3-(Methylthio)propanoate. Reaction R10333. No gene is listed for this step.
2) 3-(Methylthio)propanoate <=> 3-(Methylthio)propanoyl-CoA. ATP + 3-(Methylthio)propanoate + CoA <=> AMP + Diphosphate + 3-(Methylthio)propanoyl-CoA (R10820, EC 6.2.1.44). Catalysed by 3-(methylthio)propionyl---CoA ligase: AZOBR_100039, AZOBR_140096, AZOBR_p1120014.
3) 3-(Methylthio)propanoyl-CoA <=> 3-(Methylthio)acryloyl-CoA. 3-(Methylthio)propanoyl-CoA + Acceptor <=> 3-(Methylthio)acryloyl-CoA + Reduced acceptor (R11130, EC 1.3.99.41). Catalysed by 3-(methylsulfanyl)propanoyl-CoA dehydrogenase: AZOBR_70169, FADE (AZOBR_p1130107).
4) 3-(Methylthio)acryloyl-CoA <=> Methanethiol + Acetaldehyde. Reaction R10936. No gene is listed for this step.

Further reactions:
  2-Hydroxymuconate <=> gamma-Oxalocrotonate (R03966, EC 5.3.2.6). Catalysed by 4-oxalocrotonate tautomerase: AZOBR_p1100049.
  Acetaldehyde <=> Acetyl-CoA. Acetaldehyde + CoA + NAD+ <=> Acetyl-CoA + NADH + H+ (R00228, EC 1.2.1.10). Catalysed by acetaldehyde dehydrogenase / alcohol dehydrogenase: adhE (AZOBR_p470098).
  2-Hydroxy-5-methyl-cis,cis-muconate <=> 2-Oxo-5-methyl-cis-muconate (R05389, EC 5.3.2.6). Catalysed by 4-oxalocrotonate tautomerase: AZOBR_p1100049.

The pathway described above: Microbial metabolism in diverse environments - Azospirillum baldaniorum Sp245
KEGG pathway abs01120
Class: Pathway map
